Other types of O-glycan biosynthesis - Cellvibrio sp. KY-YJ-3
KEGG pathway cek00514
Organism: Cellvibrio sp. KY-YJ-3 (Prokaryotes > Bacteria > other Gammaproteobacteria > Cellvibrio)
Derived from the reference map by orthology, which does not show that the pathway is active here.
Class: Metabolism > Glycan biosynthesis and metabolism

Reactions:
  Dolichyl phosphate D-mannose + [Protein]-L-serine <=> Dolichyl phosphate + G13027 (R07620, EC 2.4.1.109). Catalysed by dolichyl-phosphate-mannose-protein mannosyltransferase: D0B88_06780.
